Synthesis and degradation of ketone bodies in an organism or community that the file does not name
Subsystem of 1496.3132.PATRIC.KEGGprot.bhi (csbl/cdifficile_diet_interactions), a genome-scale metabolic model of an organism or community that the file does not name. It holds 3 reactions and 2 genes.
The model file names no subsystems; reactions are grouped by the subsystem or pathway that their identifiers have in BiGG, VMH, KEGG or MetaCyc, so a group may be only a fragment of its pathway.
Identifiers like cdf:CD630_26790 are KEGG genes, often of other species, which seem to stand in for this genome's matching genes.

- (R)-3-Hydroxybutanoate + NAD ⇌ NADH + H+ + Acetoacetate in the cytosol. 3-Hydroxybutanoate:Nad+ Oxidoreductase, Glyoxysome (EC 1.1.1.30), encoded by cdf:CD630_26790.
- HMG-CoA → Acetoacetate + Acetyl-CoA in the cytosol. Hydroxymethylglutaryl Coenzyme A Lyase (EC 4.1.3.4), encoded by cdc:CD196_0747.
- H2O + Acetyl-CoA + Acetoacetyl-CoA → CoA + H+ + HMG-CoA in the cytosol. Acetyl-Coa:Acetoacetyl-Coa C-Acetyltransferase (Thioester-Hydrolysing, Carboxymethyl-Forming) (EC 2.3.3.10, 4.1.3.5), no gene assigned.

Genes: cdc:CD196_0747, cdf:CD630_26790